One subsystem of Path2Models BMID000000141460, a genome-scale metabolic model of Methanobacterium sp. (strain SWAN-1): 2 reactions.
The model assigns no subsystems; reactions are grouped by the KEGG pathway of their KEGG reaction, so a group may be only a fragment of its pathway. Arrows are two-way because the pipeline did not curate directions.

reaction | equation | compartment | EC | gene rule | PMID
geranyl-diphosphate diphosphate-lyase [(3S)-linalool-forming] | Geranyl diphosphate + H2O <-> diphosphate(3-) + (S)-linalool | intracellular | 4.2.3.-, 4.2.3.25 | - | -
geranyl-diphosphate diphosphate-lyase [(3R)-linalool-forming] | Geranyl diphosphate + H2O <-> diphosphate(3-) + (R)-linalool | intracellular | 4.2.3.26 | - | -

Subsystem: Monoterpenoid biosynthesis